organ_specific_metabolic_network_Muscle_Skeletal (cfoguet/cobrafunctions): Reactions with no subsystem (part 1 of 7)
Organism: an organism or community that the file does not name
1402 reactions and 996 genes.

1. N-Acetylgalactosamine Kinase
   N-Acetylgalactosamine + ATP -> N-Acetyl-D-galactosamine 1-phosphate + ADP + Hydrogen Ion  (cytosol)

2. UDP-N-Acetylgalactosamine Diphosphorylase
   N-Acetyl-D-galactosamine 1-phosphate + Hydrogen Ion + Uridine triphosphate -> Pyrophosphate + Uridine diphosphate-N-acetylgalactosamine  (cytosol)

3. UDP-N-Acetylglucosamine 4-Epimerase
   Uridine diphosphate-N-acetylglucosamine <-> Uridine diphosphate-N-acetylgalactosamine  (cytosol)
   Genes: 2582 or 2582

4. 3-Dehydrosphinganine Reductase
   3-Dehydrosphinganine + Hydrogen Ion + NADPH -> NADP + Sphinganine  (cytosol)
   Genes: 2531

5. Dihydrosphingosine N-Acyltransferase
   0.166 Palmitoleyl CoA + 0.333 Oleoyl-CoA + 0.166 Palmityl-CoA + Sphinganine + 0.166 Stearoyl-CoA + 0.166 Tetradecanoyl-CoA -> CoA + Dihydroceramide + Hydrogen Ion  (cytosol)

6. Re2675C2
   Dihydroceramide + Hydrogen Ion + NADPH + Oxygen -> N-Acylsphingosine + 2 H2O + NADP  (cytosol)

7. Sphingomyelin Synthase (Homo Sapiens)
   N-Acylsphingosine + Phosphatidylcholine -> Diglyceride + Sphingomyelin  (cytosol)
   Genes: 259230

8. Choline Phosphotransferase
   Citicoline + Diglyceride -> Cytidine monophosphate + Hydrogen Ion + Phosphatidylcholine  (cytosol)
   Genes: 10390 or 56994

9. Phosphatidylinositol Synthase (Homo Sapiens)
   Cytidine-5'-Diphosphate-Diacylglycerol + myo-Inositol <-> Cytidine monophosphate + Hydrogen Ion + 1-Phosphatidyl-1D-Myo-Inositol  (cytosol)
   Genes: 10423 or 10423

10. "Cytidylate Kinase (CMP, dGTP)"
   Cytidine monophosphate + dGTP <-> CDP + dGDP  (cytosol)
   Genes: 51727

11. UMP Kinase (CTP)
   Cytidine triphosphate + Uridine 5'-monophosphate <-> CDP + Uridine 5'-diphosphate  (cytosol)
   Genes: 51727

12. CTP:Pyruvate O2-Phosphotransferase
   CDP + Hydrogen Ion + Phosphoenolpyruvic acid -> Cytidine triphosphate + Pyruvic acid  (cytosol)
   Genes: 5313

13. Choline Phosphate Cytididyltransferase
   Phosphorylcholine + Cytidine triphosphate + Hydrogen Ion -> Citicoline + Pyrophosphate  (cytosol)
   Genes: 5130 or 9468

14. CMP Sialic Acid Synthase
   N-Acetylneuraminic acid + Cytidine triphosphate -> Cytidine monophosphate N-acetylneuraminic acid + Pyrophosphate  (cytosol)
   Genes: 55907

15. "Beta-Galactoside Alpha-2, 3-Sialyltransferase"
   Cytidine monophosphate N-acetylneuraminic acid + Gd1B -> Cytidine monophosphate + Gt1B + Hydrogen Ion  (cytosol)
   Genes: 6482 or 6484 or 6483

16. DUTP:Cytidine 5-Phosphotransferase
   Cytidine + Deoxyuridine triphosphate <-> Cytidine monophosphate + dUDP + Hydrogen Ion  (cytosol)
   Genes: 83549 or 7371

17. "Cytidylate Kinase (CMP, CTP)"
   Cytidine monophosphate + Cytidine triphosphate <-> 2 CDP  (cytosol)
   Genes: 51727

18. Nucleoside-Diphosphate Kinase (ATP:CDP)
   ATP + CDP <-> ADP + Cytidine triphosphate  (cytosol)
   Genes: 4833 or 10201

19. "Dolichol Kinase, Human (Liver)"
   Cytidine triphosphate + 0.1 Dolichol-20 -> CDP + 0.1 Dolichol phosphate + Hydrogen Ion  (cytosol)

20. "Cytidylate Kinase (CMP, dATP)"
   Cytidine monophosphate + Deoxyadenosine triphosphate <-> CDP + dADP  (cytosol)
   Genes: 51727

21. Adenylate Kinase (D Form)
   Deoxyadenosine monophosphate + Deoxyadenosine triphosphate <-> 2 dADP  (cytosol)
   Genes: 26289 or 26289

22. DATP:Pyruvate O2-Phosphotransferase
   dADP + Hydrogen Ion + Phosphoenolpyruvic acid -> Deoxyadenosine triphosphate + Pyruvic acid  (cytosol)
   Genes: 5313

23. Hexokinase
   Deoxyadenosine triphosphate + D-Glucose -> dADP + Glucose 6-phosphate + Hydrogen Ion  (cytosol)
   Genes: 2645 or 3098 or 3099 or 3101

24. Nucleoside-Diphosphate Kinase
   Deoxyadenosine triphosphate + dTDP <-> dADP + Thymidine 5'-triphosphate  (cytosol)

25. ATP:AMP Phosphotransferase Ec:2.7.4.11
   ATP + Deoxyadenosine monophosphate <-> ADP + dADP  (cytosol)
   Genes: 204 or 203 or 122481 or 26289 or 205 or 100507855

26. "Cytidylate Kinase (dCMP, dATP)"
   Deoxyadenosine triphosphate + dCMP <-> dADP + dCDP  (cytosol)
   Genes: 51727

27. "Cytidylate Kinase (dCMP, dGTP)"
   dCMP + dGTP <-> dCDP + dGDP  (cytosol)
   Genes: 51727

28. "Cytidylate Kinase (dCMP, UTP)"
   dCMP + Uridine triphosphate <-> dCDP + Uridine 5'-diphosphate  (cytosol)
   Genes: 51727

29. UTP:Pyruvate O2-Phosphotransferase
   Hydrogen Ion + Phosphoenolpyruvic acid + Uridine 5'-diphosphate -> Pyruvic acid + Uridine triphosphate  (cytosol)
   Genes: 5313

30. L-Alanine Transaminase
   Oxoglutaric acid + L-Alanine <-> L-Glutamic acid + Pyruvic acid  (cytosol)
   Genes: 2875 or 84706

31. Gamma-Glutamyltransferase
   L-Glutamic acid + Leukotriene E4 <-> H2O + Leukotriene F4  (cytosol)

32. Leukotriene C4 Carboxypeptidase
   H2O + Leukotriene C4 <-> Glycine + Leukotriene F4  (cytosol)

33. "Glycine Amidinotransferase, Cytosolic"
   L-Arginine + Glycine <-> Guanidoacetic acid + Ornithine  (cytosol)
   Genes: 2628

34. "Guanidinoacetate N-Methyltransferase, Cytosolic"
   S-Adenosylmethionine + Guanidoacetic acid <-> S-Adenosylhomocysteine + Creatine + Hydrogen Ion  (cytosol)
   Genes: 2593 or 2593

35. S-Adenosyl-L-Methionine:Ethanolamine-Phosphate N-Methyltransferase
   S-Adenosylmethionine + O-Phosphoethanolamine <-> N-Methylethanolaminium Phosphate + S-Adenosylhomocysteine + Hydrogen Ion  (cytosol)

36. S-Adenosyl-L-Methionine:Methylethanolamine Phosphate N-Methyltransferase
   N-Methylethanolaminium Phosphate + S-Adenosylmethionine <-> Phosphodimethylethanolamine + S-Adenosylhomocysteine + 2 Hydrogen Ion  (cytosol)

37. S-Adenosyl-L-Methionine:Phosphodimethylethanolamine N-Methyltransferase
   Phosphodimethylethanolamine + S-Adenosylmethionine <-> S-Adenosylhomocysteine + Phosphorylcholine  (cytosol)

38. S-Adenosyl-L-Methionine:Sarcosine N-Methyltransferase
   S-Adenosylhomocysteine + Dimethylglycine + Hydrogen Ion -> S-Adenosylmethionine + Sarcosine  (cytosol)
   Genes: 1757 or 29958

39. Adenosylmethionine Decarboxylase
   S-Adenosylmethionine + Hydrogen Ion -> S-Adenosylmethioninamine + CO2  (cytosol)
   Genes: 262

40. Spermine Synthase
   S-Adenosylmethioninamine + Spermidine -> 5'-Methylthioadenosine + Hydrogen Ion + Spermine  (cytosol)
   Genes: 6611 or 6723

41. 3-Sulfino-L-Alanine Carboxy-Lyase
   3-Sulfinoalanine + 2 Hydrogen Ion -> CO2 + Hypotaurine  (cytosol)
   Genes: 51380 or 2571 or 2572 or 2571

42. Hypotaurine Oxidase
   2 Hypotaurine + Oxygen -> 2 Taurine  (cytosol)

43. 3-Sulfino-Alanine Transaminase (Irreversible)
   3-Sulfinoalanine + Oxoglutaric acid + Hydrogen Ion -> 3-Sulfinylpyruvic acid + L-Glutamic acid  (cytosol)
   Genes: 2805

44. 3-Sulfinopyruvate Hydrolase (Spotaneous Reaction)
   3-Sulfinylpyruvic acid + H2O -> Hydrogen Ion + Pyruvic acid + Sulfite  (cytosol)

45. 5-Hydroxy-L-Tryptophan Decarboxy-Lyase
   5-Hydroxy-L-tryptophan + Hydrogen Ion -> CO2 + Serotonin  (cytosol)
   Genes: 1644

46. Adenosine Deaminase
   Adenosine + H2O + Hydrogen Ion -> Inosine + Ammonia  (cytosol)
   Genes: 100

47. Insosine Kinase
   ATP + Inosine -> ADP + Hydrogen Ion + Inosinic acid  (cytosol)

48. 1-Acylglycerol-3-Phosphate O-Acyltransferase 1
   Lysophosphatidic Acid + 2 Hydrogen Ion + 0.166 Palmitoleyl CoA + 0.333 Oleoyl-CoA + 0.166 Palmityl-CoA + 0.166 Stearoyl-CoA + 0.166 Tetradecanoyl-CoA -> CoA + Phosphatidate  (cytosol)
   Genes: 10555 or 137964 or 56895 or 56894 or 56894 or 55326 or 10554 or 129642

49. Phosphatidic Acid Phosphatase
   H2O + Phosphatidate -> Diglyceride + Phosphate  (cytosol)
   Genes: 8612 or 8611 or 8613 or 8611

50. Diacylglycerol Phosphate Kinase (Homo Sapiens)
   ATP + Diglyceride -> ADP + Hydrogen Ion + Phosphatidate  (cytosol)
   Genes: 9162 or 1607 or 8525 or 160851 or 1608 or 1607 or 8525 or 8527 or 1606 or 160851 or 8526 or 8525 or 1607 or 8527 or 1609

51. Phosphoribosylaminoimidazole Carboxylase
   5-Aminoimidazole ribonucleotide + CO2 <-> 5-amino-1-(5-phospho-D-ribosyl)imidazole-4-carboxylate + Hydrogen Ion  (cytosol)
   Genes: 10606

52. Phosphoribosylaminoimidazolesuccinocarboxamide Synthase
   5-amino-1-(5-phospho-D-ribosyl)imidazole-4-carboxylate + L-Aspartic acid + ATP -> SAICAR + ADP + Hydrogen Ion + Phosphate  (cytosol)
   Genes: 10606

53. Adenylosuccinate Lyase
   SAICAR -> AICAR + Fumaric acid  (cytosol)
   Genes: 158 or 158

54. Phosphoribosylaminoimidazolecarboxamide Formyltransferase
   10-Formyltetrahydrofolate + AICAR <-> Phosphoribosyl formamidocarboxamide + Tetrahydrofolic acid  (cytosol)
   Genes: 471

55. IMP Cyclohydrolase
   H2O + Inosinic acid <-> Phosphoribosyl formamidocarboxamide  (cytosol)
   Genes: 471

56. Phosphoribosylglycinamide Formyltransferase
   10-Formyltetrahydrofolate + Glycineamideribotide <-> 5'-Phosphoribosyl-N-formylglycinamide + Hydrogen Ion + Tetrahydrofolic acid  (cytosol)
   Genes: 2618 or 2618

57. Phosphoribosylformylglycinamidine Synthase
   ATP + 5'-Phosphoribosyl-N-formylglycinamide + L-Glutamine + H2O -> ADP + Phosphoribosylformylglycineamidine + L-Glutamic acid + Hydrogen Ion + Phosphate  (cytosol)
   Genes: 5198

58. 2- (Formamido)-N1- (5-Phosphoribosyl)Acetamidine Cyclo-Ligase (ADP-Forming)
   ATP + Phosphoribosylformylglycineamidine -> ADP + 5-Aminoimidazole ribonucleotide + 2 Hydrogen Ion + Phosphate  (cytosol)
   Genes: 2618

59. "Aldo-Keto Reductase Family 1, Member C4 (Chlordecone Reductase"
   Hydrogen Ion + NADH + 7a-Hydroxy-5b-cholestan-3-one -> NAD + "3a,7a-Dihydroxy-5b-cholestane"  (cytosol)
   Genes: 1109

60. "3Alpha, 7Alpha-Dihydroxy-5Beta-Cholestane:NADP+ Oxidoreductase (B-Specific)"
   NADP + "3a,7a-Dihydroxy-5b-cholestane" <-> Hydrogen Ion + NADPH + 7a-Hydroxy-5b-cholestan-3-one  (cytosol)
   Genes: 1109

61. Adenosine Monophosphate Deaminase
   AMP + H2O + Hydrogen Ion -> Inosinic acid + Ammonia  (cytosol)
   Genes: 271 or 270 or 271 or 272 or 271

62. NADH:Guanosine-5-Phosphate Oxidoreductase (Deaminating)
   Inosinic acid + NADP + Ammonia <-> Guanosine monophosphate + 2 Hydrogen Ion + NADPH  (cytosol)
   Genes: 51292 or 2766

63. Guanylate Kinase (GMP:ATP)
   ATP + Guanosine monophosphate <-> ADP + Guanosine diphosphate  (cytosol)
   Genes: 2987

64. Adentylate Kinase (GTP)
   AMP + Guanosine triphosphate <-> ADP + Guanosine diphosphate  (cytosol)
   Genes: 26289 or 26289

65. GTP:Pyruvate O2-Phosphotransferase
   Guanosine diphosphate + Hydrogen Ion + Phosphoenolpyruvic acid -> Guanosine triphosphate + Pyruvic acid  (cytosol)
   Genes: 5313

66. Guanylate Cyclase
   Guanosine triphosphate -> Cyclic GMP + Pyrophosphate  (cytosol)
   Genes: (2977 and 2983) or 4882 or (2982 and 2974) or 2986 or 4882 or 2984 or 4881 or (2977 and 2974) or 3000 or (2982 and 2983)

67. "3', 5'-Cyclic-Nucleotide Phosphodiesterase"
   Cyclic GMP + H2O -> Guanosine monophosphate + Hydrogen Ion  (cytosol)
   Genes: 5139 or 5146 or 5152 or 50940 or 5152 or 5136 or 5152 or 5152 or 8654 or 10846 or 5152 or (5145 and 5158 and 5149) or 5140 or 5152 or 5152 or 5137 or 5136 or 5138 or 5152 or 5153 or 51520 or 5152 or 5152 or 8654 or 5152 or 5152 or 5152 or 5152 or 5140 or 8654 or 5152 or (5145 and 5146 and 5158 and 5147 and 5148) or 5152

68. 5'-Nucleotidase (GMP)
   Guanosine monophosphate + H2O -> Guanosine + Phosphate  (cytosol)
   Genes: 4907 or 30833

69. Guanosine Aminohydrolase
   Guanosine + H2O + Hydrogen Ion <-> Ammonia + Xanthosine  (cytosol)

70. Purine-Nucleoside Phosphorylase (Xanthosine)
   Phosphate + Xanthosine <-> Ribose 1-phosphate + Xanthine  (cytosol)
   Genes: 4860

71. Phosphopentomutase
   Ribose 1-phosphate <-> D-Ribose 5-phosphate  (cytosol)
   Genes: 5236 or 55276

72. Phosphoribosylpyrophosphate Synthetase
   ATP + D-Ribose 5-phosphate -> AMP + Hydrogen Ion + Phosphoribosyl pyrophosphate  (cytosol)
   Genes: 221823 or 5631 or 221823 or 5634

73. Aspartate Carbamoyltransferase (Reversible)
   L-Aspartic acid + Carbamoyl phosphate <-> Ureidosuccinic acid + Hydrogen Ion + Phosphate  (cytosol)
   Genes: 790

74. Dihydroorotase
   "4,5-Dihydroorotic acid" + H2O <-> Ureidosuccinic acid + Hydrogen Ion  (cytosol)
   Genes: 790

75. Palmitoyl Coenzyme A Desaturase (N-C16:0CoA -> N-C16:1CoA)
   Hydrogen Ion + NADH + Oxygen + Palmityl-CoA -> 2 H2O + Palmitoleyl CoA + NAD  (cytosol)
   Genes: 6319

76. Production of Palmitoleoylcarnitine
   L-Carnitine + Palmitoleyl CoA <-> CoA + Palmitoleoyl-Carnitine  (cytosol)
   Genes: 1375 or 1375 or 1375 or 126129 or 1374 or 1375

77. Diacylglycerol Acyltransferase
   Diglyceride + 0.166 Palmitoleyl CoA + 0.333 Oleoyl-CoA + 0.166 Palmityl-CoA + 0.166 Stearoyl-CoA + 0.166 Tetradecanoyl-CoA -> CoA + Triglyceride  (cytosol)
   Genes: 8694 or 84649

78. Lipase
   H2O + Triglyceride -> Diglyceride + Hydrogen Ion + 0.166 Palmitic acid + 0.166 Palmitoleic acid + 0.166 Stearic acid + 0.333 Oleic acid + 0.166 Muscle_ttdca  (cytosol)
   Genes: 4023 or 3990 or 1056 or 80339

79. Lipase
   Diglyceride + H2O -> Hydrogen Ion + 0.166 Palmitic acid + 0.166 Palmitoleic acid + Monoacylglycerol 2 + 0.166 Stearic acid + 0.333 Oleic acid + 0.166 Muscle_ttdca  (cytosol)
   Genes: 4023 or 1056

80. Stearoyl Coenzyme A Desaturase (N-C18:0CoA -> N-C18:1CoA)
   Hydrogen Ion + NADH + Oxygen + Stearoyl-CoA -> 2 H2O + NAD + 11-Octadecenoyl Coenzyme A  (cytosol)
   Genes: 6319

81. Transport of 11-Octadecenoyl Carnitine into the Mitochondrial Matrix
   L-Carnitine + 11-Octadecenoyl Coenzyme A <-> CoA + Vaccenyl carnitine  (cytosol)
   Genes: 1374 or 1375 or 126129

82. Muscle_DESAT18_7
   Hydrogen Ion + NADH + Oxygen + 11-Octadecenoyl Coenzyme A -> 2 H2O + "(6Z,9Z)-Octadecadienoyl Coenzyme A" + NAD  (cytosol)
   Genes: 9415

83. Carnitine O-Palmitoyltransferase
   L-Carnitine + "(6Z,9Z)-Octadecadienoyl Coenzyme A" <-> CoA + "6Z,9Z-Octadecadienoylcarnitine"  (cytosol)
   Genes: 1375 or 1375 or 1375 or 126129 or 1374 or 1375

84. Stearoyl Coenzyme A Desaturase (N-C18:0CoA -> N-C18:1CoA)
   Hydrogen Ion + NADH + Oxygen + Stearoyl-CoA -> 2 H2O + NAD + trans-Octadec-2-enoyl-CoA  (cytosol)
   Genes: 6319

85. Carnitine O-Palmitoyltransferase
   L-Carnitine + trans-Octadec-2-enoyl-CoA <-> CoA + Elaidic carnitine  (cytosol)
   Genes: 1375 or 1375 or 1375 or 126129 or 1374 or 1375

86. Fatty Acyl Coenzyme A Desaturase (N-C18:1CoA -> N-C18:2CoA)
   Hydrogen Ion + NADH + Oxygen + trans-Octadec-2-enoyl-CoA -> 2 H2O + "(6Z,9Z)-Octadecadienoyl Coenzyme A" + NAD  (cytosol)
   Genes: 9415

87. RE0583C
   Hydrogen Ion + NADPH + trans-Octadec-2-enoyl-CoA <-> NADP + Stearoyl-CoA  (cytosol)

88. Production of Stearoylcarnitine
   L-Carnitine + Stearoyl-CoA <-> CoA + O-Octadecanoyl-R-Carnitine  (cytosol)
   Genes: 1375 or 1375 or 126129 or 1375 or 1374 or 1375

89. Glycerol-3-Phosphate Acyltransferase
   Glycerol 3-phosphate + 0.166 Palmitoleyl CoA + 0.333 Oleoyl-CoA + 0.166 Palmityl-CoA + 0.166 Stearoyl-CoA + 0.166 Tetradecanoyl-CoA -> Lysophosphatidic Acid + CoA + 2 Hydrogen Ion  (cytosol)
   Genes: 57678 or 129642

90. Fatty Acyl Coenzyme A Desaturase (N-C18:1CoA -> N-C18:2CoA)
   Hydrogen Ion + NADH + Oxygen + Oleoyl-CoA -> 2 H2O + "(6Z,9Z)-Octadecadienoyl Coenzyme A" + NAD  (cytosol)
   Genes: 9415

91. Fatty Acyl Coenzyme A Desaturase (N-C18:2CoA -> N-C18:3CoA)
   Hydrogen Ion + Linoleoyl-CoA + NADH + Oxygen -> 2 H2O + Gamma-linolenoyl-CoA + NAD  (cytosol)
   Genes: 9415 or 3992

92. Fatty-Acyl Coenzyme A Elongation (N-C18:3CoA)
   5 Hydrogen Ion + Gamma-linolenoyl-CoA + Malonyl-CoA + 4 NADPH + Oxygen -> CO2 + CoA + "8Z,11Z,14Z-eicosatrienoyl-CoA" + 3 H2O + 4 NADP  (cytosol)
   Genes: 6785 or 79071 or 60481 or 54898

93. Fatty Acyl Coenzyme A Desaturase (N-C20:3CoA -> N-C20:4CoA)
   "8Z,11Z,14Z-eicosatrienoyl-CoA" + Hydrogen Ion + NADH + Oxygen -> Arachidonyl-CoA + 2 H2O + NAD  (cytosol)
   Genes: 3992

94. Carnitine C20:4 Transferase
   Arachidonyl-CoA + L-Carnitine <-> C20:4 Carnitine + CoA  (cytosol)
   Genes: 1374 or 1375 or 1375 or 1375 or 1375 or 126129

95. Fatty-Acyl Coenzyme A Elongation (N-C20:4CoA)
   Arachidonyl-CoA + 5 Hydrogen Ion + Malonyl-CoA + 4 NADPH + Oxygen -> Adrenyl coenzyme A + CO2 + CoA + 3 H2O + 4 NADP  (cytosol)
   Genes: 6785 or 79071 or 60481 or 54898

96. Carnitine O-Palmitoyltransferase
   Adrenyl coenzyme A + L-Carnitine <-> Ocosatetraenoylcarnitine + CoA  (cytosol)
   Genes: 1375 or 1375 or 1375 or 126129 or 1374 or 1375

97. Carnitine O-Palmitoyltransferase
   L-Carnitine + "8Z,11Z,14Z-eicosatrienoyl-CoA" <-> CoA + Gamma-Linolenic acid  (cytosol)
   Genes: 1375 or 1375 or 1375 or 126129 or 1374 or 1375

98. RE3104C
   "Trans-2-Cis,Cis,Cis-8,11,14-Eicosatetraenoyl Coenzyme A" + Hydrogen Ion + NADPH <-> "8Z,11Z,14Z-eicosatrienoyl-CoA" + NADP  (cytosol)

99. Carnitine O-Palmitoyltransferase
   L-Carnitine + Gamma-linolenoyl-CoA <-> CoA + Gamma-linolenyl carnitine  (cytosol)
   Genes: 1375 or 1375 or 1375 or 126129 or 1374 or 1375

100. RE3103C
   Hydrogen Ion + Gamma-linolenoyl-CoA + Malonyl-CoA -> 3-Oxo-Dihomo-Gama-Linolenoyl Coenzyme A + CO2 + CoA  (cytosol)
   Genes: 6785 or 79071 or 60481 or 54898

101. HMR_2374
   3-Oxo-Dihomo-Gama-Linolenoyl Coenzyme A + Hydrogen Ion + NADPH -> 3(S)-Hydroxy-Dihomo-Gama-Linolenoyl Coenzyme A + NADP  (cytosol)

102. HMR_2376
   3(S)-Hydroxy-Dihomo-Gama-Linolenoyl Coenzyme A -> "Trans-2-Cis,Cis,Cis-8,11,14-Eicosatetraenoyl Coenzyme A" + H2O  (cytosol)

103. Dihydrouracil Dehydrogenase (NADP)
   Dihydrouracil + NADP <-> Hydrogen Ion + NADPH + Uracil  (cytosol)
   Genes: 1806

104. Dihydrothymin Dehydrogenase (NADP)
   Dihydrothymine + NADP <-> Hydrogen Ion + NADPH + Thymine  (cytosol)
   Genes: 1806

105. Fatty-Acyl Coenzyme A Elongation (N-C20:4CoA)
   5 Hydrogen Ion + Malonyl-CoA + 4 NADPH + Oxygen + Stearidonoyl CoA -> CO2 + CoA + Eicosatetranoyl coenzyme A + 3 H2O + 4 NADP  (cytosol)
   Genes: 6785 or 79071 or 60481 or 54898

106. Carnitine O-Palmitoyltransferase
   L-Carnitine + Eicosatetranoyl coenzyme A <-> CoA + "8Z,11Z,14Z,17Z-Eicosatetraenoylcarnitine"  (cytosol)
   Genes: 1375 or 1375 or 1375 or 126129 or 1374 or 1375

107. Fatty Acyl Coenzyme A Desaturase (N-C20:4CoA -> N-C20:5CoA)
   Eicosatetranoyl coenzyme A + Hydrogen Ion + NADH + Oxygen -> 2 H2O + NAD + "(5Z,8Z,11Z,14Z,17Z)-Icosapentaenoyl-CoA"  (cytosol)
   Genes: 3992

108. Carnitine O-Palmitoyltransferase
   L-Carnitine + "(5Z,8Z,11Z,14Z,17Z)-Icosapentaenoyl-CoA" <-> CoA + "5Z,8Z,11Z,14Z,17Z-Eicosapentaenoylcarnitine"  (cytosol)
   Genes: 1375 or 1375 or 1375 or 126129 or 1374 or 1375

109. RE3106C
   "Eicosa-2E,8Z,11Z,14Z,17Z-Pentaenoyl Coenzyme A" + Hydrogen Ion + NADPH <-> Eicosatetranoyl coenzyme A + NADP  (cytosol)

110. Fatty-Acyl Coenzyme A Synthase (N-C14:0CoA)
   Lauroyl-CoA + 3 Hydrogen Ion + Malonyl-CoA + 2 NADPH -> CO2 + CoA + H2O + 2 NADP + Tetradecanoyl-CoA  (cytosol)
   Genes: 2194 or ((2194 and 79071) and 60481 and 54898)

111. Monoacylglycerol Acyltransferase
   0.166 Palmitoleyl CoA + Monoacylglycerol 2 + 0.333 Oleoyl-CoA + 0.166 Palmityl-CoA + 0.166 Stearoyl-CoA + 0.166 Tetradecanoyl-CoA -> CoA + Diglyceride  (cytosol)
   Genes: 116255 or 80168

112. Production of Myristoylcarnitine
   L-Carnitine + Tetradecanoyl-CoA <-> CoA + Tetradecenoylcarnitine  (cytosol)
   Genes: 1374 or 1375 or 126129

113. Muscle_FAS160COA
   3 Hydrogen Ion + Malonyl-CoA + 2 NADPH + Tetradecanoyl-CoA -> CO2 + CoA + H2O + 2 NADP + Palmityl-CoA  (cytosol)
   Genes: 2194 or ((2194 and 79071) and 60481 and 54898)

114. Production of Palmitoylcarnitine
   L-Carnitine + Palmityl-CoA <-> CoA + L-Palmitoylcarnitine  (cytosol)
   Genes: 126129 or 1375 or 1374 or 1375 or 1375

115. Serine C-Palmitoyltransferase
   Hydrogen Ion + Palmityl-CoA + L-Serine -> 3-Dehydrosphinganine + CO2 + CoA  (cytosol)
   Genes: 10558 and 9517 and 55304

116. "Steroyl Coenzyme A, Hydrogen-Donor:Oxygen Oxidoreductase Polyunsaturated Fatty Acid Biosynthesis"
   2 Ferrocytochrome B5 + 2 Hydrogen Ion + Oxygen + Palmityl-CoA -> 2 Ferricytochrome B5 + 2 H2O + Palmitoleyl CoA  (cytosol)
   Genes: 6319 or 79966

117. NADH:Ferricytochrome-B5 Oxidoreductase
   2 Ferricytochrome B5 + NADH -> 2 Ferrocytochrome B5 + Hydrogen Ion + NAD  (cytosol)
   Genes: 1727 or 51706 or 51700

118. "Steroyl Coenzyme A, Hydrogen-Donor:Oxygen Oxidoreductase Polyunsaturated Fatty Acid Biosynthesis"
   2 Ferrocytochrome B5 + 2 Hydrogen Ion + Oxygen + Stearoyl-CoA -> 2 Ferricytochrome B5 + 2 H2O + Oleoyl-CoA  (cytosol)
   Genes: 6319 or 79966

119. Transport of Octadecenoyl Coenzyme A into Mitochondrial Matrix
   L-Carnitine + Oleoyl-CoA <-> CoA + Oleoylcarnitine  (cytosol)
   Genes: 126129 or 1375 or 1374 or 1375 or 1375 or 1375

120. RE3224C
   Hydrogen Ion + Malonyl-CoA + Oleoyl-CoA -> 3-Oxo-11-Cis-Eicosenoyl Coenzyme A + CO2 + CoA  (cytosol)
   Genes: 6785 or 79071 or 60481 or 54898

121. RE3227C
   3-Oxo-11-Cis-Eicosenoyl Coenzyme A + Hydrogen Ion + NADPH <-> 3(S)-Hydroxy-11-Cis-Eicosenoyl Coenzyme A + NADP  (cytosol)

122. RE3228C
   3(S)-Hydroxy-11-Cis-Eicosenoyl Coenzyme A <-> "Trans,Cis-2,11-Eicosadienoyl Coenzyme A" + H2O  (cytosol)

123. RE3229C
   "Trans,Cis-2,11-Eicosadienoyl Coenzyme A" + Hydrogen Ion + NADPH <-> 11Z-Eicosenoyl Coenzyme A + NADP  (cytosol)

124. RE3238C
   11Z-Eicosenoyl Coenzyme A + H2O <-> Eicosenoic acid + CoA + Hydrogen Ion  (cytosol)

125. Glutathione Oxidoreductase
   Oxidized glutathione + Hydrogen Ion + NADPH -> 2 Glutathione + NADP  (cytosol)
   Genes: 2936

126. Glutathione Peroxidase
   2 Glutathione + Hydrogen peroxide -> Oxidized glutathione + 2 H2O  (cytosol)
   Genes: 7001 or 5052 or 2877 or 2876 or 5052 or 2876 or 5052 or 7001 or 2879 or 7001

127. Glutathione:NAD+ Oxidoreductase
   2 Glutathione + NAD <-> Oxidized glutathione + Hydrogen Ion + NADH  (cytosol)
   Genes: 2936

128. Formation of Homocystine
   L-Homocystine + 2 Glutathione <-> Oxidized glutathione + 2 Homocysteine  (cytosol)

129. Methionine Synthase
   5-Methyltetrahydrofolic acid + Homocysteine -> Hydrogen Ion + L-Methionine + Tetrahydrofolic acid  (cytosol)
   Genes: 4548

130. Guanine Deaminase
   Guanine + H2O + Hydrogen Ion -> Ammonia + Xanthine  (cytosol)
   Genes: 9615

131. Xanthine:NAD+ Oxidoreductase
   H2O + Hypoxanthine + NAD <-> Hydrogen Ion + NADH + Xanthine  (cytosol)
   Genes: 7498

132. Heme Oxygenase 1
   5 Hydrogen Ion + 3 NADPH + 3 Oxygen + Heme -> Biliverdin + Carbon monoxide + Fe2+ + 3 H2O + 3 NADP  (cytosol)
   Genes: 3162 or 3163

133. Bilirubin:NAD+ Oxidoreductase
   Biliverdin + Hydrogen Ion + NADH -> Bilirubin + NAD  (cytosol)
   Genes: 645 or 644

134. "UDP-Glucuronosyltransferase 1-10 Precursor, Cytosol"
   Bilirubin + Uridine diphosphate glucuronic acid <-> Mono(Glucosyluronic Acid)Bilirubin + Uridine 5'-diphosphate  (cytosol)

135. UTP:Sedoheptulose 7-Phosphate 1-Phosphotransferase
   D-Sedoheptulose 7-phosphate + Uridine triphosphate <-> "Sedoheptulose 1,7-bisphosphate" + Hydrogen Ion + Uridine 5'-diphosphate  (cytosol)
   Genes: 5211

136. "Sedoheptulose 1, 7-Bisphosphate D-Glyceraldehyde-3-Phosphate-Lyase Carbon Fixation"
   "Sedoheptulose 1,7-bisphosphate" <-> Dihydroxyacetone phosphate + D-Erythrose 4-phosphate  (cytosol)
   Genes: 230 or 229 or 226

137. Methylglyoxal Synthase
   Dihydroxyacetone phosphate -> Pyruvaldehyde + Phosphate  (cytosol)

138. Lactoylglutathione Lyase
   Glutathione + Pyruvaldehyde -> S-Lactoylglutathione  (cytosol)
   Genes: 2739

139. Hydroxyacylglutathione Hydrolase
   H2O + S-Lactoylglutathione -> Glutathione + Hydrogen Ion + D-Lactic acid  (cytosol)
   Genes: 3029

140. Glutathione Transferase
   Dopamine O-Quinone + Glutathione <-> 5-S-Glutathionyl-Dopamine  (cytosol)

141. "2, 3-Dihydro-1H-Indole-5, 6-Dione Glutathione Conjugation"
   "2,3-Dihydro-1H-Indole-5,6-Dione" + Glutathione <-> "4-S-Glutathionyl-5,6-Dihydroxyindoline"  (cytosol)
   Genes: 2946

142. D-Lactaldehyde:NAD+ Oxidoreductase (Glutathione-Formylating)
   Glutathione + D-Lactaldehyde + NAD <-> Hydrogen Ion + S-Lactoylglutathione + NADH  (cytosol)
   Genes: 128

143. Kynurenine 3-Monooxygenase
   L-Kynurenine + Hydrogen Ion + NADPH + Oxygen -> H2O + Hydroxykynurenine + NADP  (cytosol)
   Genes: 8564

144. Kynurenine-Oxoglutarate Transaminase
   Oxoglutaric acid + Hydroxykynurenine <-> Xanthurenic acid + L-Glutamic acid + H2O  (cytosol)
   Genes: 883

145. Gamma-Glutamylcysteine Synthetase
   ATP + L-Cysteine + L-Glutamic acid -> ADP + gamma-Glutamylcysteine + Hydrogen Ion + Phosphate  (cytosol)
   Genes: 2729 and 2730

146. (5-L-Glutamyl)-L-Amino-Acid 5-Glutamyltransferase (Cyclizing)
   gamma-Glutamylcysteine -> Pyroglutamic acid + L-Cysteine  (cytosol)
   Genes: 79017

147. Cysteine Oxidase
   L-Cysteine + Oxygen -> 3-Sulfinoalanine + 2 Hydrogen Ion  (cytosol)
   Genes: 1036

148. Cysteinesulfinic Acid Oxidase
   2 3-Sulfinoalanine + 2 Hydrogen Ion + Oxygen -> 2 Cysteic acid  (cytosol)

149. 3-Sulfoalanine Carboxy-Lyase
   Cysteic acid + Hydrogen Ion -> CO2 + Taurine  (cytosol)
   Genes: 51380 or 2571 or 2572 or 2571

150. Nicotinamide-Nucleotide Adenylyltransferase
   ATP + Hydrogen Ion + Nicotinamide ribotide <-> NAD + Pyrophosphate  (cytosol)
   Genes: 349565 or 23057 or 23057

151. "Retinol Dehydrogenase (11-Cis, NADH)"
   NAD + 11-cis-Retinol <-> Hydrogen Ion + NADH + 11-cis-Retinaldehyde  (cytosol)
   Genes: 5959

152. Sulfate Adenylyltransferase
   ATP + Hydrogen Ion + Sulfate -> Adenosine phosphosulfate + Pyrophosphate  (cytosol)
   Genes: 9060 or 9061

153. Adenylyl-Sulfate Kinase
   Adenosine phosphosulfate + ATP -> ADP + Hydrogen Ion + Phosphoadenosine phosphosulfate  (cytosol)
   Genes: 9060 or 9061

154. D-Sorbitol Reductase
   D-Glucose + Hydrogen Ion + NADPH -> NADP + Sorbitol  (cytosol)
   Genes: 8574 or 10327 or 231 or 10327

155. D-Sorbitol Dehydrogenase (D-Fructose Producing)
   NAD + Sorbitol -> D-Fructose + Hydrogen Ion + NADH  (cytosol)
   Genes: 6652

156. Ketohexokinase
   ATP + D-Fructose -> ADP + Fructose 1-phosphate + Hydrogen Ion  (cytosol)
   Genes: 3795 or 3795

157. D-Fructose 1-Phosphate D-Glyceraldehyde-3-Phosphate-Lyase
   Fructose 1-phosphate <-> Dihydroxyacetone phosphate + Glyceraldehyde  (cytosol)
   Genes: 226 or 226 or 226 or 229 or 230

158. Fructose-Bisphosphate Aldolase
   "Fructose 1,6-bisphosphate" <-> Dihydroxyacetone phosphate + Glyceraldehyde 3-Phosphate  (cytosol)
   Genes: 226 or 229 or 226 or 230 or 226

159. Triose-Phosphate Isomerase
   Dihydroxyacetone phosphate <-> Glyceraldehyde 3-Phosphate  (cytosol)
   Genes: 7167 or 286016

160. Glyceraldehyde-3-Phosphate Dehydrogenase
   Glyceraldehyde 3-Phosphate + NAD + Phosphate <-> "Glyceric acid 1,3-biphosphate" + Hydrogen Ion + NADH  (cytosol)
   Genes: 2597 or 26330

161. Phosphoglycerate Kinase
   (2R)-2-Hydroxy-3-(phosphonatooxy)propanoate + ATP <-> "Glyceric acid 1,3-biphosphate" + ADP  (cytosol)
   Genes: 5230 or 375056 or 5232

162. Acylphosphatase
   "Glyceric acid 1,3-biphosphate" + H2O -> (2R)-2-Hydroxy-3-(phosphonatooxy)propanoate + Hydrogen Ion + Phosphate  (cytosol)
   Genes: 112611 or 98 or 97 or 97

163. Phosphoglycerate Mutase
   2-Phospho-D-glyceric acid <-> (2R)-2-Hydroxy-3-(phosphonatooxy)propanoate  (cytosol)
   Genes: 669 or 5223 or 5224 or 5224 or 669

164. Sepiapterin Reductase
   Dyspropterin + 2 Hydrogen Ion + 2 NADPH -> 2 NADP + Tetrahydrobiopterin  (cytosol)
   Genes: 6697

165. "L-Tryptophan, Tetrahydrobiopterin:Oxygen Oxidoreductase (5-Hydroxylating)"
   Oxygen + Tetrahydrobiopterin + L-Tryptophan -> 5-Hydroxy-L-tryptophan + 4a-Hydroxytetrahydrobiopterin  (cytosol)
   Genes: 7166 or 121278

166. 4A-Hydroxytetrahydrobiopterin Dehydratase
   4a-Hydroxytetrahydrobiopterin <-> Dihydrobiopterin + H2O  (cytosol)

167. Thioredoxin Reductase (NADPH)
   Hydrogen Ion + NADPH + Oxidized Thioredoxin -> NADP + Reduced Thioredoxin  (cytosol)
   Genes: 7296 or 7296 or 7296 or 7296

168. 2-Deoxyadenosine 5-Diphosphate:Oxidized-Thioredoxin 2-Oxidoreductase
   dGTP + H2O + Oxidized Thioredoxin <-> Guanosine triphosphate + Reduced Thioredoxin  (cytosol)
   Genes: 50484 and 6240 and 6241

169. Phosphoenolpyruvate Carboxykinase (GTP)
   Guanosine triphosphate + Oxalacetic acid -> CO2 + Guanosine diphosphate + Phosphoenolpyruvic acid  (cytosol)
   Genes: 5105

170. 3-Galactosyl-N-Acetylglucosaminide 4-Alpha-L-Fucosyltransferase
   (Gal)3 (Glc)1 (GlcNac)1 (LFuc)2 (Cer)1 + Guanosine diphosphate + Hydrogen Ion <-> Gal-Alpha1->3(Fuc-Alpha1->2)Gal-Beta1->3GlcNac-Beta1->3LacCer + GDP-L-fucose  (cytosol)
   Genes: 2527 or 2528 or 2525

171. Galactoside 2-Alpha-L-Fucosyltransferase
   D-Glucosylceramide + GDP-L-fucose -> Fuc-alpha1->2Gal-beta1->3GlcNAc-beta1->3Gal-beta1->4Glc-beta1-1'Cer + Guanosine diphosphate + Hydrogen Ion  (cytosol)
   Genes: 2523 or 2524

172. Fucosylgalactoside 3-Alpha-Galactosyltransferase
   Fuc-alpha1->2Gal-beta1->3GlcNAc-beta1->3Gal-beta1->4Glc-beta1-1'Cer + Uridine diphosphategalactose -> Gal-Alpha1->3(Fuc-Alpha1->2)Gal-Beta1->3GlcNac-Beta1->3LacCer + Hydrogen Ion + Uridine 5'-diphosphate  (cytosol)
   Genes: 28 or 28

173. B-Ureidopropionase
   Ureidopropionic acid + H2O + 2 Hydrogen Ion -> beta-Alanine + CO2 + Ammonia  (cytosol)
   Genes: 51733

174. L-Histidine:Beta-Alanine Ligase (AMP-Forming)
   beta-Alanine + ATP + L-Histidine -> AMP + Carnosine + Hydrogen Ion + Pyrophosphate  (cytosol)
   Genes: 57571

175. Acetate:Coa Ligase (AMP-Forming)
   Acetic acid + ATP + Hydrogen Ion -> Acetyl adenylate + Pyrophosphate  (cytosol)
   Genes: 55902 or 84532

176. Acetyl Adenylate:Coa Ligase (AMP-Forming)
   Acetyl adenylate + CoA -> Acetyl-CoA + AMP + Hydrogen Ion  (cytosol)
   Genes: 55902 or 84532

177. N-Acetylglucosamine-6-Phosphate Synthase
   Acetyl-CoA + Glucosamine 6-phosphate -> N-Acetyl-D-Glucosamine 6-Phosphate + CoA + Hydrogen Ion  (cytosol)
   Genes: 64841

178. Phosphoacetylglucosamine Mutase
   N-Acetyl-D-Glucosamine 6-Phosphate <-> N-Acetyl-glucosamine 1-phosphate  (cytosol)
   Genes: 5238

179. UDP-N-Acetylglucosamine Diphosphorylase
   N-Acetyl-glucosamine 1-phosphate + Hydrogen Ion + Uridine triphosphate -> Pyrophosphate + Uridine diphosphate-N-acetylglucosamine  (cytosol)
   Genes: 6675 or 91373

180. "Lactosylceramide 1, 3-N-Acetyl-Beta-D-Glucosaminyltransferase"
   Galactosyl Glucosyl Ceramide + Uridine diphosphate-N-acetylglucosamine -> Lactotriaosylceramide + Hydrogen Ion + Uridine 5'-diphosphate  (cytosol)
   Genes: 84002

181. Glucosaminylgalactosylglucosylceramide Beta-Galactosyltransferase
   Lactotriaosylceramide + Uridine diphosphategalactose -> D-Glucosylceramide + Hydrogen Ion + Uridine 5'-diphosphate  (cytosol)
   Genes: 8707 or 8708 or 10317

182. GTP:Alpha-D-Mannose-1-Phosphate Guanylyltransferase
   Guanosine triphosphate + Hydrogen Ion + D-Mannose 1-phosphate -> Guanosine diphosphate mannose + Pyrophosphate  (cytosol)
   Genes: 29926 or 29925

183. GDP-D-Mannose Dehydratase
   Guanosine diphosphate mannose -> GDP-4-Dehydro-6-deoxy-D-mannose + H2O  (cytosol)
   Genes: 2762

184. "GDP-L-Fucose:NADP+ 4-Oxidoreductase (3, 5-Epimerizing)"
   GDP-4-Dehydro-6-deoxy-D-mannose + Hydrogen Ion + NADH -> GDP-L-fucose + NAD  (cytosol)
   Genes: 7264

185. "5, 6, 7, 8-Tetrahydrofolate:NAD+ Oxidoreductase"
   Dihydrofolic acid + Hydrogen Ion + NADH -> NAD + Tetrahydrofolic acid  (cytosol)
   Genes: 1719

186. Folylpolyglutamyl Synthetase
   6 ATP + 6 L-Glutamic acid + Tetrahydrofolic acid -> Heptaglutamyl Folate (Thf) + 6 ADP + 6 Hydrogen Ion + 6 Phosphate  (cytosol)
   Genes: 2356

187. Gamma-Glutamyl Hydrolase
   Heptaglutamyl Folate (Thf) + 6 H2O -> 6 L-Glutamic acid + Tetrahydrofolic acid  (cytosol)
   Genes: 8836

188. (5-Glutamyl)-Peptide:Amino-Acid 5-Glutamyltransferase Arachidonic Acid Metabolism
   H2O + Leukotriene C4 <-> L-Glutamic acid + Leukotriene D4  (cytosol)
   Genes: (2687 or 2678 or 92086 or 728441 or 102724197 or 2686 or 124975) or ((2687 or 2678 or 92086 or 728441 or 102724197 or 2686 or 124975) and 91227)

189. Kynurenine-Oxoglutarate Transaminase
   L-Kynurenine + Oxoglutaric acid <-> L-Glutamic acid + H2O + Kynurenic acid  (cytosol)
   Genes: 883

190. Aspartate Transaminase
   Oxoglutaric acid + L-Aspartic acid <-> L-Glutamic acid + Oxalacetic acid  (cytosol)
   Genes: 2806

191. Glutamine Synthetase
   ATP + L-Glutamic acid + Ammonia -> ADP + L-Glutamine + Hydrogen Ion + Phosphate  (cytosol)
   Genes: 6510

192. Glutamine-Fructose-6-Phosphate Transaminase
   Fructose 6-phosphate + L-Glutamine -> Glucosamine 6-phosphate + L-Glutamic acid  (cytosol)
   Genes: 2673 or 9945

193. Glucosamine-6-Phosphate Deaminase
   Glucosamine 6-phosphate + H2O -> Fructose 6-phosphate + Ammonia  (cytosol)
   Genes: 132789 or 10007

194. 6-Phosphofructo-2-Kinase
   ATP + Fructose 6-phosphate -> ADP + "D-Fructose 2,6-bisphosphate" + Hydrogen Ion  (cytosol)
   Genes: 5210 or 5207 or 5209 or 5208

195. "Fructose-2, 6-Bisphosphate 2-Phosphatase"
   "D-Fructose 2,6-bisphosphate" + H2O -> Fructose 6-phosphate + Phosphate  (cytosol)
   Genes: 2203 or 5210 or 5207 or 5209 or 5208 or 8789

196. UTP:D-Fructose-6-Phosphate 1-Phosphotransferase
   Fructose 6-phosphate + Uridine triphosphate -> "Fructose 1,6-bisphosphate" + Hydrogen Ion + Uridine 5'-diphosphate  (cytosol)
   Genes: 5211

197. Fructose-Bisphosphatase
   "Fructose 1,6-bisphosphate" + H2O -> Fructose 6-phosphate + Phosphate  (cytosol)
   Genes: 2203 or 5210 or 5207 or 5209 or 5208 or 8789

198. Glucose-6-Phosphate Isomerase
   Glucose 6-phosphate <-> Fructose 6-phosphate  (cytosol)
   Genes: 5740

199. Transaldolase
   Glyceraldehyde 3-Phosphate + D-Sedoheptulose 7-phosphate <-> D-Erythrose 4-phosphate + Fructose 6-phosphate  (cytosol)
   Genes: 6888

200. Transketolase
   D-Erythrose 4-phosphate + Xylulose 5-phosphate <-> Fructose 6-phosphate + Glyceraldehyde 3-Phosphate  (cytosol)
   Genes: 7086 or 84076 or 8277

201. Phosphofructokinase
   ATP + Fructose 6-phosphate -> ADP + "Fructose 1,6-bisphosphate" + Hydrogen Ion  (cytosol)
   Genes: 5210 or 5207 or 5209 or 5208

202. "5, 6-Dihydrothymine:NAD+ Oxidoreductase"
   Hydrogen Ion + NADH + Thymine -> Dihydrothymine + NAD  (cytosol)

203. Nicotinate D-Ribonucleotide:Pyrophosphate Phosphoribosyltransferase
   Nicotinic acid mononucleotide + Pyrophosphate <-> Hydrogen Ion + Nicotinic acid + Phosphoribosyl pyrophosphate  (cytosol)
   Genes: 93100 or 23475

204. DATP:Pyruvate O2-Phosphotransferase
   dGDP + Hydrogen Ion + Phosphoenolpyruvic acid -> dGTP + Pyruvic acid  (cytosol)
   Genes: 5313

205. Adenosine Kinase
   Adenosine + dGTP -> AMP + dGDP + Hydrogen Ion  (cytosol)

206. Thymidine Kinase
   dGTP + Deoxyuridine <-> dGDP + dUMP + Hydrogen Ion  (cytosol)

207. UMP Kinase (dGTP)
   dGTP + Uridine 5'-monophosphate <-> dGDP + Uridine 5'-diphosphate  (cytosol)
   Genes: 51727

208. UMP Kinase (GTP)
   Guanosine triphosphate + Uridine 5'-monophosphate <-> Guanosine diphosphate + Uridine 5'-diphosphate  (cytosol)
   Genes: 51727

209. Nucleoside-Diphosphate Kinase (ATP:GDP)
   ATP + Guanosine diphosphate <-> ADP + Guanosine triphosphate  (cytosol)
   Genes: 4832 or (4831 and 4830) or 10201 or 29922 or 29922 or (4831 and 4830)

210. Guanosine 5-Triphosphate Pyrophosphohydrolase
   Guanosine triphosphate + H2O -> Guanosine monophosphate + Hydrogen Ion + Pyrophosphate  (cytosol)
   Genes: 3704

211. Palmitoyl Coenzyme A:L-Carnitine O-Palmitoyltransferase
   L-Carnitine + Hydrogen Ion + Malonyl-CoA <-> Malonylcarnitine + CoA  (cytosol)
   Genes: 1374 and 1376

212. (R)-Mevalonate:NADP+ Oxidoreductase (Coa Acylating)
   CoA + Mevalonic acid + 2 NADP <-> 2 Hydrogen Ion + 3-Hydroxy-3-methylglutaryl-CoA + 2 NADPH  (cytosol)
   Genes: 3156

213. P-Cumic Alcohol:NADP+ Oxidoreductase
   Betaine aldehyde + H2O + NADP <-> Betaine + 2 Hydrogen Ion + NADPH  (cytosol)
   Genes: 501

214. Deamino-NAD+ Nucleotidohydrolase
   Nicotinic acid adenine dinucleotide + H2O <-> AMP + 2 Hydrogen Ion + Nicotinic acid mononucleotide  (cytosol)
   Genes: (5169 and 83594) or (5167 and 83594)

215. Dephospho Coenzyme A Nucleotidohydrolase
   Dephospho-CoA + H2O <-> AMP + 2 Hydrogen Ion + Pantetheine 4'-phosphate  (cytosol)
   Genes: 5169 or 5167

216. Trans-4-Hydroxy-L-Proline:NAD+ 5-Oxidoreductase
   4-Hydroxyproline + NAD <-> Pyrroline hydroxycarboxylic acid + 2 Hydrogen Ion + NADH  (cytosol)
   Genes: 29920 or 5831

217. Alcohol Dehydrogenase Bile Acid Biosynthesis
   NAD + "3 alpha,7 alpha,26-Trihydroxy-5beta-cholestane" <-> Hydrogen Ion + NADH + "3a,7a-Dihydroxy-5b-cholestan-26-al"  (cytosol)
   Genes: (124 and 125 and 126) or 130 or 131 or 128 or 127

218. DUTP:Uridine 5-Phosphotransferase
   Deoxyuridine triphosphate + Uridine <-> dUDP + Hydrogen Ion + Uridine 5'-monophosphate  (cytosol)
   Genes: 83549 or 7371 or 54963